One subsystem of Gut microbiome atlas model msp_1336, a genome-scale metabolic model of Anaerococcus obesiensis == vaginalis (metagenomic species pangenome msp_1336): 5 reactions.
The model file names no subsystems; reactions are grouped by the subsystem or pathway that their identifiers have in BiGG, VMH, KEGG or MetaCyc, so a group may be only a fragment of its pathway.

1. Chloroacetaldehyde:NAD+ oxidoreductase, EC 1.2.1.3
   H2O + NAD + 2-Chloroethanal → NADH + 2 H+ + Chloroacetic acid  (cytosol)

2. trans-3-Chloro-2-propene-1-ol:NAD+ oxidoreductase, EC 1.1.1.1
   NAD + trans-3-Chloro-2-propene-1-ol ⇌ NADH + H+ + 3-Chloroallyl aldehyde  (cytosol)

3. rxn03552, EC 1.2.1.3
   H2O + 3-Chloroallyl aldehyde → 3 H+ + trans-3-Chloroacrylic acid  (cytosol)

4. cis-3-Chloro-2-propene-1-ol:NAD+ oxidoreductase, EC 1.1.1.1
   NAD + cis-3-Chloro-2-propene-1-ol ⇌ NADH + H+ + cis-3-Chloroallyl aldehyde  (cytosol)

5. rxn06890, EC 1.2.1.3
   H2O + cis-3-Chloroallyl aldehyde → 3 H+ + cis-3-Chloroacrylic acid  (cytosol)

Subsystem: Chloroalkane and chloroalkene degradation